One subsystem of EMBL GEMs Lactobacillus amylolyticus L6, a genome-scale metabolic model of Lactobacillus amylolyticus L6: 4 reactions and 2 genes.
The model file names no subsystems; reactions are grouped by the subsystem or pathway that their identifiers have in BiGG, VMH, KEGG or MetaCyc, so a group may be only a fragment of its pathway.

reaction | equation | compartment | EC | gene rule | PMID
Nicotinamide ribonucleotide phosphohydrolase | H2O + NMN -> Phosphate + N Ribosylnicotinamide C11H15N2O5 | cytosol | 3.1.3.5 | WP_006352106.1 or WP_080881433.1 | -
Purine nucleoside phosphorylase | Phosphate + N Ribosylnicotinamide C11H15N2O5 <-> H+ + Nicotinamide + Alpha-D-Ribose 1-phosphate | cytosol | 2.4.2.1 | - | -
Nucleotide phosphatase | H+ + Nicotinate + Alpha-D-Ribose 1-phosphate -> Phosphate + Nicotinate D-ribonucleoside | cytosol | 2.4.2.1 | - | -
Nicotinate D-ribonucleotide synthase (ATP) | ATP + Nicotinate D-ribonucleoside -> ADP + H+ + Nicotinate D-ribonucleotide | cytosol | 2.7.1.173 | WP_006352106.1 or WP_080881433.1 | -

Genes: WP_006352106.1, WP_080881433.1

Subsystem: NAD Metabolism